Starch and sucrose metabolism - Helicobacter pylori Cuz20
KEGG pathway hpu00500
Organism: Helicobacter pylori Cuz20 (Prokaryotes > Bacteria > Campylobacterota > Helicobacter)
Derived from the reference map by orthology, which does not show that the pathway is active here.
Class: Metabolism > Carbohydrate metabolism

Reactions:
  D-Glucose 1-phosphate => UDP-glucose. UTP + D-Glucose 1-phosphate <=> Diphosphate + UDP-glucose (R00289, EC 2.7.7.9). Catalysed by UTP--glucose-1-phosphate uridylyltransferase: HPCU_03510.
  D-Glucose 1-phosphate <=> D-Glucose 6-phosphate (R08639, EC 5.4.2.2). Catalysed by phosphomannomutase / phosphoglucomutase: HPCU_06515.
  D-Glucose => D-Glucose 6-phosphate. ATP + D-Glucose <=> ADP + D-Glucose 6-phosphate (R00299, EC 2.7.1.2). Catalysed by glucokinase: glk (HPCU_05585).
  D-Glucose 6-phosphate <=> D-Fructose 6-phosphate (R00771, EC 5.3.1.9). Catalysed by glucose-6-phosphate isomerase: pgi (HPCU_05930).
